One subsystem of blankName (saracardoso/Metabolic_Models), a genome-scale metabolic model of Homo sapiens: 18 reactions and 18 genes.

1. MAR04657, EC 2.3.1.37
   2-amino-3-oxoadipate + H+ => 5-aminolevulinate + CO2  (mitochondria)
   Genes: ALAS1 or ALAS2 or CPNE7
   Evidence: PMID 7592562

2. MAR04744, EC 4.2.1.24
   2 5-aminolevulinate => H+ + 2 H2O + porphobilinogen  (cytosol)
   Genes: ALAD
   Evidence: PMID 15144063, 2394940

3. MAR04746, EC 2.5.1.61
   H2O + 4 porphobilinogen => 4 H+ + hydroxymethylbilane + 4 NH3  (cytosol)
   Genes: HMBS
   Evidence: PMID 1418238

4. MAR04748, EC 4.2.1.75
   hydroxymethylbilane => H2O + uroporphyrinogen III  (cytosol)
   Genes: UROS
   Evidence: PMID 3138984, 6466301, 7092213

5. MAR04750, EC 4.1.1.37
   4 H+ + uroporphyrinogen III => 4 CO2 + coproporphyrinogen III  (cytosol)
   Genes: UROD

6. MAR04752, EC 1.3.3.3
   coproporphyrinogen III + 2 H+ + O2 => 2 CO2 + 2 H2O + protoporphyrinogen IX  (cytosol)
   Genes: CPOX
   Evidence: PMID 11248690, 16176984, 16239244

7. MAR04757, EC 1.3.3.4
   3 O2 + protoporphyrinogen IX => 3 H2O2 + protoporphyrin  (cytosol)
   Genes: PPOX

8. MAR04770
   coproporphyrin III + 6 H+ <=> coproporphyrinogen III  (cytosol)
   Evidence: PMID 11281297

9. MAR04769
   6 H+ + uroporphyrin I <=> uroporphyrinogen III  (cytosol)
   Evidence: PMID 11281297

10. MAR04771
   H2O + uroporphyrinogen I <=> hydroxymethylbilane  (cytosol)

11. MAR04755, EC 1.3.3.4
   3 O2 + protoporphyrinogen IX => 3 H2O2 + protoporphyrin  (mitochondria)
   Genes: PPOX
   Evidence: PMID 14535846, 16621625, 9578577

12. MAR04758, EC 4.99.1.1
   Fe2+ [mitochondria] + protoporphyrin [mitochondria] => 2 H+ [cytosol] + heme [mitochondria]
   Genes: FECH
   Evidence: PMID 11175906, 11215517, 11853551, 11947230, 1624416, 182145, 2310748, 3196293, 3702737, 406931, 6425295, 7309736, 8818224, 9712849, 9808757

13. MAR04764, EC 1.3.1.24
   biliverdin + H+ + NADH => bilirubin + NAD+  (cytosol)
   Genes: BLVRB or BLVRA

14. MAR04772, EC 4.1.1.37
   4 H+ + uroporphyrinogen I => 4 CO2 + coproporphyrinogen I  (cytosol)
   Genes: UROD
   Evidence: PMID 17360334

15. MAR04773
   coproporphyrin I + 6 H+ <=> coproporphyrinogen I  (cytosol)
   Evidence: PMID 11281297

16. MAR08634, EC 1.5.1.30, 1.3.1.24
   biliverdin + H+ + NADPH => bilirubin + NADP+  (cytosol)
   Genes: BLVRB or BLVRA

17. MAR03991, EC 1.16.3.1
   4 Fe2+ + 4 H+ + O2 => 4 Fe3+ + 2 H2O  (extracellular)
   Genes: CP or HPS3 or FXN or FTH1 or FTMT
   Evidence: PMID 16405854, 2154449, 9162052, 9722559

18. MAR06395, EC 1.-.-.-
   ascorbate + 2 Fe3+ => dehydroascorbic acid + 2 Fe2+ + 2 H+  (extracellular)
   Genes: CYBRD1

Subsystem: Porphyrin metabolism